Thiamin biosynthesis in Shewanella halifaxensis
Subsystem of Shewanella_halifaxensis_HAW-EB4_SEED_model (yw595/SEED), a genome-scale metabolic model of Shewanella halifaxensis. It holds 5 reactions and 3 genes.

- H2O + AIR ⇌ 0.5 O2 + Phosphate + 2 H+ + Glycolaldehyde + Toxopyrimidine in the cytosol. 4-amino-5-hydroxymethyl-2-methylpyrimidine synthetase, encoded by peg.1889.
- ATP + Toxopyrimidine ⇌ ADP + 4-Amino-5-phosphomethyl-2-methylpyrimidine in the cytosol. ATP:4-amino-5-hydroxymethyl-2-methylpyrimidine 5-phosphotransferase (EC 2.7.1.49), encoded by peg.1890.
- ATP + 4-Amino-5-phosphomethyl-2-methylpyrimidine ⇌ ADP + 4-Amino-2-methyl-5-diphosphomethylpyrimidine in the cytosol. ATP:4-amino-2-methyl-5-phosphomethylpyrimidine phosphotransferase (EC 2.7.4.7), encoded by peg.1890.
- H+ + 4-Methyl-5--2-phosphoethyl-thiazole + 4-Amino-2-methyl-5-diphosphomethylpyrimidine ⇌ PPi + Thiamine phosphate in the cytosol. 2-Methyl-4-amino-5-hydroxymethylpyrimidine-diphosphate:4-methyl-5- (EC 2.5.1.3), encoded by peg.1890.
- ATP + Thiamine phosphate ⇌ ADP + TPP in the cytosol. ATP:thiamin-phosphate phosphotransferase (EC 2.7.4.16), encoded by peg.1203.

Genes: peg.1889, peg.1890, peg.1203